# Biosynthesis of secondary metabolites - Methylophilus sp. TWE2 (part 1 of 2)
KEGG pathway meu01110
Organism: Methylophilus sp. TWE2 (Prokaryotes > Bacteria > Betaproteobacteria > Methylophilus)
Projected from a reference pathway through KEGG orthologs, so not all of it need apply to this organism.
Class: Pathway map

## Valine/isoleucine biosynthesis, pyruvate => valine / 2-oxobutanoate => isoleucine (module M00019, complete in this genome)
1. Pyruvate <=> (S)-2-Acetolactate. (S)-2-Acetolactate + CO2 <=> 2 Pyruvate (R00226, EC 2.2.1.6). Catalysed by acetolactate synthase I/II/III large subunit: ACJ67_12270; acetolactate synthase I/III small subunit: ACJ67_12275.
2. (S)-2-Acetolactate <=> 3-Hydroxy-3-methyl-2-oxobutanoic acid (R05071, EC 1.1.1.86). Catalysed by ketol-acid reductoisomerase: ACJ67_12280.
3. 3-Hydroxy-3-methyl-2-oxobutanoic acid <=> (R)-2,3-Dihydroxy-3-methylbutanoate. (R)-2,3-Dihydroxy-3-methylbutanoate + NADP+ <=> 3-Hydroxy-3-methyl-2-oxobutanoic acid + NADPH + H+ (R04440, EC 1.1.1.86). Catalysed by ketol-acid reductoisomerase: ACJ67_12280.
* Alternative to steps 2-3: (S)-2-Acetolactate => (R)-2,3-Dihydroxy-3-methylbutanoate. (R)-2,3-Dihydroxy-3-methylbutanoate + NADP+ <=> (S)-2-Acetolactate + NADPH + H+ (R04439, EC 1.1.1.86). Catalysed by ketol-acid reductoisomerase: ACJ67_12280.
4. (R)-2,3-Dihydroxy-3-methylbutanoate <=> 3-Methyl-2-oxobutanoic acid. (R)-2,3-Dihydroxy-3-methylbutanoate <=> 3-Methyl-2-oxobutanoic acid + H2O (R04441, EC 4.2.1.9). Catalysed by dihydroxy-acid dehydratase: ACJ67_02815.
5. 3-Methyl-2-oxobutanoic acid <=> L-Valine. L-Valine + 2-Oxoglutarate <=> 3-Methyl-2-oxobutanoic acid + L-Glutamate (R01214, EC 2.6.1.42). Catalysed by branched-chain amino acid aminotransferase: ACJ67_11835.
6. New starting compound: 2-Oxobutanoate <=> (S)-2-Aceto-2-hydroxybutanoate. Pyruvate + 2-Oxobutanoate <=> (S)-2-Aceto-2-hydroxybutanoate + CO2 (R08648, EC 2.2.1.6). Catalysed by acetolactate synthase I/II/III large subunit: ACJ67_12270; acetolactate synthase I/III small subunit: ACJ67_12275.
7. (S)-2-Aceto-2-hydroxybutanoate <=> (R)-3-Hydroxy-3-methyl-2-oxopentanoate (R05069, EC 1.1.1.86). Catalysed by ketol-acid reductoisomerase: ACJ67_12280.
8. (R)-3-Hydroxy-3-methyl-2-oxopentanoate <=> (R)-2,3-Dihydroxy-3-methylpentanoate. (R)-2,3-Dihydroxy-3-methylpentanoate + NADP+ <=> (R)-3-Hydroxy-3-methyl-2-oxopentanoate + NADPH + H+ (R05068, EC 1.1.1.86). Catalysed by ketol-acid reductoisomerase: ACJ67_12280.
9. (R)-2,3-Dihydroxy-3-methylpentanoate <=> (S)-3-Methyl-2-oxopentanoic acid. (R)-2,3-Dihydroxy-3-methylpentanoate <=> (S)-3-Methyl-2-oxopentanoic acid + H2O (R05070, EC 4.2.1.9). Catalysed by dihydroxy-acid dehydratase: ACJ67_02815.
10. (S)-3-Methyl-2-oxopentanoic acid <=> L-Isoleucine. L-Isoleucine + 2-Oxoglutarate <=> (S)-3-Methyl-2-oxopentanoic acid + L-Glutamate (R02199, EC 2.6.1.42). Catalysed by branched-chain amino acid aminotransferase: ACJ67_11835.

## Histidine biosynthesis, PRPP => histidine (module M00026, complete in this genome)
1. 5-Phospho-alpha-D-ribose 1-diphosphate <=> 1-(5-Phospho-D-ribosyl)-ATP. 1-(5-Phospho-D-ribosyl)-ATP + Diphosphate <=> ATP + 5-Phospho-alpha-D-ribose 1-diphosphate (R01071, EC 2.4.2.17). Catalysed by ATP phosphoribosyltransferase: hisG (ACJ67_02405); ATP phosphoribosyltransferase regulatory subunit: hisZ (ACJ67_07080).
2. 1-(5-Phospho-D-ribosyl)-ATP <=> Phosphoribosyl-AMP. 1-(5-Phospho-D-ribosyl)-ATP + H2O <=> Phosphoribosyl-AMP + Diphosphate (R04035, EC 3.6.1.31). Catalysed by phosphoribosyl-ATP pyrophosphohydrolase: ACJ67_02450.
3. Phosphoribosyl-AMP <=> 5-(5-Phospho-D-ribosylaminoformimino)-1-(5-phosphoribosyl)-imidazole-4-carboxamide. Phosphoribosyl-AMP + H2O <=> 5-(5-Phospho-D-ribosylaminoformimino)-1-(5-phosphoribosyl)-imidazole-4-carboxamide (R04037, EC 3.5.4.19). Catalysed by phosphoribosyl-AMP cyclohydrolase: hisI (ACJ67_02445).
4. 5-(5-Phospho-D-ribosylaminoformimino)-1-(5-phosphoribosyl)-imidazole-4-carboxamide <=> N-(5'-Phospho-D-1'-ribulosylformimino)-5-amino-1-(5''-phospho-D-ribosyl)-4-imidazolecarboxamide (R04640, EC 5.3.1.16). Catalysed by phosphoribosylformimino-5-aminoimidazole carboxamide ribotide isomerase: ACJ67_02435, ACJ67_07430.
5. N-(5'-Phospho-D-1'-ribulosylformimino)-5-amino-1-(5''-phospho-D-ribosyl)-4-imidazolecarboxamide <=> D-erythro-1-(Imidazol-4-yl)glycerol 3-phosphate. N-(5'-Phospho-D-1'-ribulosylformimino)-5-amino-1-(5''-phospho-D-ribosyl)-4-imidazolecarboxamide + L-Glutamine <=> D-erythro-1-(Imidazol-4-yl)glycerol 3-phosphate + 1-(5'-Phosphoribosyl)-5-amino-4-imidazolecarboxamide + L-Glutamate (R04558, EC 4.3.2.10). Catalysed by imidazole glycerol-phosphate synthase subunit HisF: ACJ67_02440; imidazole glycerol-phosphate synthase subunit HisH: hisH (ACJ67_02430).
6. D-erythro-1-(Imidazol-4-yl)glycerol 3-phosphate <=> 3-(Imidazol-4-yl)-2-oxopropyl phosphate. D-erythro-1-(Imidazol-4-yl)glycerol 3-phosphate <=> 3-(Imidazol-4-yl)-2-oxopropyl phosphate + H2O (R03457, EC 4.2.1.19). Catalysed by imidazoleglycerol-phosphate dehydratase: ACJ67_02425.
7. 3-(Imidazol-4-yl)-2-oxopropyl phosphate <=> L-Histidinol phosphate. L-Histidinol phosphate + 2-Oxoglutarate <=> 3-(Imidazol-4-yl)-2-oxopropyl phosphate + L-Glutamate (R03243, EC 2.6.1.9). Catalysed by histidinol-phosphate aminotransferase: ACJ67_02415, ACJ67_08235.
8. L-Histidinol phosphate <=> L-Histidinol. L-Histidinol phosphate + H2O <=> L-Histidinol + Orthophosphate (R03013, EC 3.1.3.15). Catalysed by histidinol-phosphatase: ACJ67_03370.
9. L-Histidinol <=> L-Histidinal. L-Histidinol + NAD+ <=> L-Histidinal + NADH + H+ (R03012, EC 1.1.1.23). Catalysed by histidinol dehydrogenase: ACJ67_02410.
10. L-Histidinal <=> L-Histidine. L-Histidinal + H2O + NAD+ <=> L-Histidine + NADH + H+ (R01163, EC 1.1.1.23). Catalysed by histidinol dehydrogenase: ACJ67_02410.

## Heme biosynthesis, plants and bacteria, glutamate => heme (module M00121, complete in this genome)
1. L-Glutamate <=> L-Glutamyl-tRNA(Glu). tRNA(Glu) + L-Glutamate + ATP <=> L-Glutamyl-tRNA(Glu) + Diphosphate + AMP (R05578, EC 6.1.1.17). Catalysed by glutamyl-tRNA synthetase: ACJ67_07050.
2. L-Glutamyl-tRNA(Glu) <=> (S)-4-Amino-5-oxopentanoate. L-Glutamyl-tRNA(Glu) + NADPH + H+ <=> (S)-4-Amino-5-oxopentanoate + tRNA(Glu) + NADP+ (R04109, EC 1.2.1.70). Catalysed by glutamyl-tRNA reductase: ACJ67_14190.
3. (S)-4-Amino-5-oxopentanoate <=> 5-Aminolevulinate. 5-Aminolevulinate <=> (S)-4-Amino-5-oxopentanoate (R02272, EC 5.4.3.8). Catalysed by glutamate-1-semialdehyde 2,1-aminomutase: ACJ67_08715, ACJ67_13450.
4. 5-Aminolevulinate <=> Porphobilinogen. 2 5-Aminolevulinate <=> Porphobilinogen + 2 H2O (R00036, EC 4.2.1.24). Catalysed by porphobilinogen synthase: ACJ67_14230.
5. Porphobilinogen <=> Hydroxymethylbilane. 4 Porphobilinogen + H2O <=> Hydroxymethylbilane + 4 Ammonia (R00084, EC 2.5.1.61). Catalysed by hydroxymethylbilane synthase: ACJ67_00410.
6. Hydroxymethylbilane <=> Uroporphyrinogen III. Hydroxymethylbilane <=> Uroporphyrinogen III + H2O (R03165, EC 4.2.1.75). Catalysed by uroporphyrinogen-III synthase: ACJ67_00415.
7. Uroporphyrinogen III <=> Coproporphyrinogen III. Uroporphyrinogen III <=> Coproporphyrinogen III + 4 CO2 (R03197, EC 4.1.1.37). Catalysed by uroporphyrinogen decarboxylase: ACJ67_13465.
8. Coproporphyrinogen III <=> Protoporphyrinogen IX. Coproporphyrinogen III + Oxygen <=> Protoporphyrinogen IX + 2 CO2 + 2 H2O (R03220, EC 1.3.3.3). Catalysed by coproporphyrinogen III oxidase: ACJ67_02845. Alternatively: Coproporphyrinogen III + 2 S-Adenosyl-L-methionine <=> Protoporphyrinogen IX + 2 CO2 + 2 L-Methionine + 2 5'-Deoxyadenosine (R06895, EC 1.3.98.3). Catalysed by oxygen-independent coproporphyrinogen III oxidase: ACJ67_06290.
9. Protoporphyrinogen IX => Protoporphyrin. Protoporphyrinogen IX + 3 Acceptor <=> Protoporphyrin + 3 Reduced acceptor (R12605, EC 1.3.99.-). Catalysed by protoporphyrinogen IX oxidase: ACJ67_11380.
10. Protoporphyrin <=> Heme. Protoporphyrin + Fe2+ <=> Heme + 2 H+ (R00310, EC 4.98.1.1). Catalysed by protoporphyrin/coproporphyrin ferrochelatase: ACJ67_09940.

## Siroheme biosynthesis, glutamyl-tRNA => siroheme (module M00846, complete in this genome)
1. L-Glutamyl-tRNA(Glu) <=> (S)-4-Amino-5-oxopentanoate. Reaction R04109 (ACJ67_14190), as in step 2 of module M00121.
2. (S)-4-Amino-5-oxopentanoate <=> 5-Aminolevulinate. Reaction R02272 (ACJ67_08715, ACJ67_13450), as in step 3 of module M00121.
3. 5-Aminolevulinate <=> Porphobilinogen. Reaction R00036 (ACJ67_14230), as in step 4 of module M00121.
4. Porphobilinogen <=> Hydroxymethylbilane. Reaction R00084 (ACJ67_00410), as in step 5 of module M00121.
5. Hydroxymethylbilane <=> Uroporphyrinogen III. Reaction R03165 (ACJ67_00415), as in step 6 of module M00121.
6. Uroporphyrinogen III <=> Precorrin 2. 2 S-Adenosyl-L-methionine + Uroporphyrinogen III <=> 2 S-Adenosyl-L-homocysteine + Precorrin 2 (R03194, EC 2.1.1.107). Catalysed by uroporphyrin-III C-methyltransferase / precorrin-2 dehydrogenase / sirohydrochlorin ferrochelatase: ACJ67_11340; uroporphyrin-III C-methyltransferase: ACJ67_10340.
7. Precorrin 2 <=> Sirohydrochlorin. Precorrin 2 + NAD+ <=> Sirohydrochlorin + NADH + H+ (R03947, EC 1.3.1.76). Catalysed by uroporphyrin-III C-methyltransferase / precorrin-2 dehydrogenase / sirohydrochlorin ferrochelatase: ACJ67_11340.
8. Sirohydrochlorin <=> Siroheme. Siroheme + 2 H+ <=> Fe2+ + Sirohydrochlorin (R02864, EC 4.99.1.4). Catalysed by uroporphyrin-III C-methyltransferase / precorrin-2 dehydrogenase / sirohydrochlorin ferrochelatase: ACJ67_11340.

## Shikimate pathway, phosphoenolpyruvate + erythrose-4P => chorismate (module M00022, complete in this genome)
1. Phosphoenolpyruvate + D-Erythrose 4-phosphate <=> 2-Dehydro-3-deoxy-D-arabino-heptonate 7-phosphate. Phosphoenolpyruvate + D-Erythrose 4-phosphate + H2O <=> 2-Dehydro-3-deoxy-D-arabino-heptonate 7-phosphate + Orthophosphate (R01826, EC 2.5.1.54). Catalysed by 3-deoxy-7-phosphoheptulonate synthase: ACJ67_08230.
2. 2-Dehydro-3-deoxy-D-arabino-heptonate 7-phosphate <=> 3-Dehydroquinate. 2-Dehydro-3-deoxy-D-arabino-heptonate 7-phosphate <=> 3-Dehydroquinate + Orthophosphate (R03083, EC 4.2.3.4). Catalysed by 3-dehydroquinate synthase: ACJ67_00945.
3. 3-Dehydroquinate <=> 3-Dehydroshikimate. 3-Dehydroquinate <=> 3-Dehydroshikimate + H2O (R03084, EC 4.2.1.10). Catalysed by 3-dehydroquinate dehydratase II: ACJ67_14110.
4. 3-Dehydroshikimate <=> Shikimate. Shikimate + NADP+ <=> 3-Dehydroshikimate + NADPH + H+ (R02413, EC 1.1.1.25). Catalysed by shikimate dehydrogenase: aroE (ACJ67_14020).
5. Shikimate <=> Shikimate 3-phosphate. ATP + Shikimate <=> ADP + Shikimate 3-phosphate (R02412, EC 2.7.1.71). Catalysed by shikimate kinase: ACJ67_00940.
6. Shikimate 3-phosphate <=> 5-O-(1-Carboxyvinyl)-3-phosphoshikimate. Phosphoenolpyruvate + Shikimate 3-phosphate <=> Orthophosphate + 5-O-(1-Carboxyvinyl)-3-phosphoshikimate (R03460, EC 2.5.1.19). Catalysed by 3-phosphoshikimate 1-carboxyvinyltransferase: ACJ67_07695.
7. 5-O-(1-Carboxyvinyl)-3-phosphoshikimate <=> Chorismate. 5-O-(1-Carboxyvinyl)-3-phosphoshikimate <=> Chorismate + Orthophosphate (R01714, EC 4.2.3.5). Catalysed by chorismate synthase: ACJ67_03110.

## Tryptophan biosynthesis, chorismate => tryptophan (module M00023, complete in this genome)
1. Chorismate <=> Anthranilate. Chorismate + Ammonia <=> Anthranilate + Pyruvate + H2O (R00985, EC 4.1.3.27). Catalysed by anthranilate synthase component I: ACJ67_14205; anthranilate synthase component II: ACJ67_14210. Alternatively: Chorismate + L-Glutamine <=> Anthranilate + Pyruvate + L-Glutamate (R00986, EC 4.1.3.27). Catalysed by anthranilate synthase component I: ACJ67_14205; anthranilate synthase component II: ACJ67_14210.
2. Anthranilate <=> N-(5-Phospho-D-ribosyl)anthranilate. N-(5-Phospho-D-ribosyl)anthranilate + Diphosphate <=> Anthranilate + 5-Phospho-alpha-D-ribose 1-diphosphate (R01073, EC 2.4.2.18). Catalysed by anthranilate phosphoribosyltransferase: ACJ67_14215.
3. N-(5-Phospho-D-ribosyl)anthranilate <=> 1-(2-Carboxyphenylamino)-1-deoxy-D-ribulose 5-phosphate (R03509, EC 5.3.1.24). Catalysed by phosphoribosylanthranilate isomerase: ACJ67_08295.
4. 1-(2-Carboxyphenylamino)-1-deoxy-D-ribulose 5-phosphate <=> Indoleglycerol phosphate. 1-(2-Carboxyphenylamino)-1-deoxy-D-ribulose 5-phosphate <=> Indoleglycerol phosphate + CO2 + H2O (R03508, EC 4.1.1.48). Catalysed by indole-3-glycerol phosphate synthase: trpC (ACJ67_14225).
5. Indoleglycerol phosphate <=> L-Tryptophan. L-Serine + Indoleglycerol phosphate <=> L-Tryptophan + D-Glyceraldehyde 3-phosphate + H2O (R02722, EC 4.2.1.20). Catalysed by tryptophan synthase alpha chain: ACJ67_08285; tryptophan synthase beta chain: ACJ67_08290.

## Threonine biosynthesis, aspartate => homoserine => threonine (module M00018, complete in this genome)
1. L-Aspartate <=> 4-Phospho-L-aspartate. ATP + L-Aspartate <=> ADP + 4-Phospho-L-aspartate (R00480, EC 2.7.2.4). Catalysed by aspartate kinase: ACJ67_04955.
2. 4-Phospho-L-aspartate <=> L-Aspartate 4-semialdehyde. L-Aspartate 4-semialdehyde + Orthophosphate + NADP+ <=> 4-Phospho-L-aspartate + NADPH + H+ (R02291, EC 1.2.1.11). Catalysed by aspartate-semialdehyde dehydrogenase: ACJ67_08310.
3. L-Aspartate 4-semialdehyde <=> L-Homoserine. L-Homoserine + NAD+ <=> L-Aspartate 4-semialdehyde + NADH + H+ (R01773, EC 1.1.1.3). Catalysed by homoserine dehydrogenase: ACJ67_06675. Alternatively: L-Homoserine + NADP+ <=> L-Aspartate 4-semialdehyde + NADPH + H+ (R01775, EC 1.1.1.3). Catalysed by homoserine dehydrogenase: ACJ67_06675.
4. L-Homoserine <=> O-Phospho-L-homoserine. ATP + L-Homoserine <=> ADP + O-Phospho-L-homoserine (R01771, EC 2.7.1.39). Catalysed by homoserine kinase type II: ACJ67_02940.
5. O-Phospho-L-homoserine <=> L-Threonine. O-Phospho-L-homoserine + H2O <=> L-Threonine + Orthophosphate (R01466, EC 4.2.3.1). Catalysed by threonine synthase: ACJ67_06680.

## Leucine biosynthesis, 2-oxoisovalerate => 2-oxoisocaproate (module M00432, complete in this genome)
1. 3-Methyl-2-oxobutanoic acid + Acetyl-CoA <=> alpha-Isopropylmalate. alpha-Isopropylmalate + CoA <=> Acetyl-CoA + 3-Methyl-2-oxobutanoic acid + H2O (R01213, EC 2.3.3.13). Catalysed by 2-isopropylmalate synthase: ACJ67_03360, ACJ67_08350, ACJ67_09265.
2. alpha-Isopropylmalate <=> (2R,3S)-3-Isopropylmalate. alpha-Isopropylmalate <=> 2-Isopropylmaleate + H2O (R03968, EC 4.2.1.33). Catalysed by 3-isopropylmalate/(R)-2-methylmalate dehydratase large subunit: ACJ67_08340; 3-isopropylmalate/(R)-2-methylmalate dehydratase small subunit: ACJ67_08335. Then: (2R,3S)-3-Isopropylmalate <=> 2-Isopropylmaleate + H2O (R04001, EC 4.2.1.33). Catalysed by 3-isopropylmalate/(R)-2-methylmalate dehydratase large subunit: ACJ67_08340; 3-isopropylmalate/(R)-2-methylmalate dehydratase small subunit: ACJ67_08335.
3. (2R,3S)-3-Isopropylmalate => 4-Methyl-2-oxopentanoate. (2R,3S)-3-Isopropylmalate + NAD+ <=> (2S)-2-Isopropyl-3-oxosuccinate + NADH + H+ (R04426, EC 1.1.1.85). Catalysed by 3-isopropylmalate dehydrogenase: ACJ67_08330. Then: 4-Methyl-2-oxopentanoate + CO2 <=> (2S)-2-Isopropyl-3-oxosuccinate (R01652). Non-enzymatic.

## dTDP-L-Rha biosynthesis, Glc-1P => dTDP-L-Rha (module M00793, complete in this genome)
1. D-Glucose 1-phosphate <=> dTDP-glucose. dTTP + D-Glucose 1-phosphate <=> Diphosphate + dTDP-glucose (R02328, EC 2.7.7.24). Catalysed by glucose-1-phosphate thymidylyltransferase: ACJ67_08040.
2. dTDP-glucose <=> dTDP-4-oxo-6-deoxy-D-glucose. dTDP-glucose <=> dTDP-4-oxo-6-deoxy-D-glucose + H2O (R06513, EC 4.2.1.46). Catalysed by dTDP-glucose 4,6-dehydratase: ACJ67_08050.
3. dTDP-4-oxo-6-deoxy-D-glucose <=> dTDP-4-dehydro-beta-L-rhamnose (R06514, EC 5.1.3.13). Catalysed by dTDP-4-dehydrorhamnose 3,5-epimerase: ACJ67_08035.
4. dTDP-4-dehydro-beta-L-rhamnose <=> dTDP-L-rhamnose. dTDP-L-rhamnose + NADP+ <=> dTDP-4-dehydro-beta-L-rhamnose + NADPH + H+ (R02777, EC 1.1.1.133). Catalysed by dTDP-4-dehydrorhamnose reductase: ACJ67_08045, ACJ67_08740.

## Riboflavin biosynthesis, plants and bacteria, GTP => riboflavin/FMN/FAD (module M00125, partly present)
1. GTP <=> 2,5-Diamino-6-(5-phospho-D-ribosylamino)pyrimidin-4(3H)-one. GTP + 4 H2O <=> Formate + 2,5-Diamino-6-(5-phospho-D-ribosylamino)pyrimidin-4(3H)-one + 2 Orthophosphate (R00425, EC 3.5.4.25). Catalysed by GTP cyclohydrolase II: ACJ67_09400, ACJ67_13820; 3,4-dihydroxy 2-butanone 4-phosphate synthase / GTP cyclohydrolase II: ACJ67_05075.
2. 2,5-Diamino-6-(5-phospho-D-ribosylamino)pyrimidin-4(3H)-one <=> 5-Amino-6-(5'-phosphoribosylamino)uracil. 2,5-Diamino-6-(5-phospho-D-ribosylamino)pyrimidin-4(3H)-one + H2O <=> 5-Amino-6-(5'-phosphoribosylamino)uracil + Ammonia (R03459, EC 3.5.4.26). Catalysed by diaminohydroxyphosphoribosylaminopyrimidine deaminase / 5-amino-6-(5-phosphoribosylamino)uracil reductase: ACJ67_10620.
3. 5-Amino-6-(5'-phosphoribosylamino)uracil <=> 5-Amino-6-(5'-phospho-D-ribitylamino)uracil. 5-Amino-6-(5'-phospho-D-ribitylamino)uracil + NADP+ <=> 5-Amino-6-(5'-phosphoribosylamino)uracil + NADPH + H+ (R03458, EC 1.1.1.193). Catalysed by diaminohydroxyphosphoribosylaminopyrimidine deaminase / 5-amino-6-(5-phosphoribosylamino)uracil reductase: ACJ67_10620.
4. 5-Amino-6-(5'-phospho-D-ribitylamino)uracil <=> 5-Amino-6-(1-D-ribitylamino)uracil. Reaction R07280. No gene is listed for this step.
5. New starting compound: D-Ribulose 5-phosphate <=> L-3,4-Dihydroxybutan-2-one 4-phosphate. D-Ribulose 5-phosphate <=> L-3,4-Dihydroxybutan-2-one 4-phosphate + Formate (R07281, EC 4.1.99.12). Catalysed by 3,4-dihydroxy 2-butanone 4-phosphate synthase / GTP cyclohydrolase II: ACJ67_05075.
6. 5-Amino-6-(1-D-ribitylamino)uracil + L-3,4-Dihydroxybutan-2-one 4-phosphate <=> 6,7-Dimethyl-8-(D-ribityl)lumazine. 5-Amino-6-(1-D-ribitylamino)uracil + L-3,4-Dihydroxybutan-2-one 4-phosphate <=> 6,7-Dimethyl-8-(D-ribityl)lumazine + 2 H2O + Orthophosphate (R04457, EC 2.5.1.78). Catalysed by 6,7-dimethyl-8-ribityllumazine synthase: ACJ67_11950.
7. 6,7-Dimethyl-8-(D-ribityl)lumazine <=> Riboflavin. 2 6,7-Dimethyl-8-(D-ribityl)lumazine <=> Riboflavin + 5-Amino-6-(1-D-ribitylamino)uracil (R00066, EC 2.5.1.9). Catalysed by riboflavin synthase: ACJ67_05080.
8. Riboflavin <=> FMN. ATP + Riboflavin <=> ADP + FMN (R00549, EC 2.7.1.26). Catalysed by riboflavin kinase / FMN adenylyltransferase: ACJ67_03520.
9. FMN <=> FAD. ATP + FMN <=> Diphosphate + FAD (R00161, EC 2.7.7.2). Catalysed by riboflavin kinase / FMN adenylyltransferase: ACJ67_03520.

## Ubiquinone biosynthesis, prokaryotes, chorismate (+ polyprenyl-PP) => ubiquinol (module M00117, partly present)
1. Chorismate <=> 4-Hydroxybenzoate. 4-Hydroxybenzoate + Pyruvate <=> Chorismate (R01302, EC 4.1.3.40). Catalysed by chorismate lyase: ACJ67_13405.
2. 4-Hydroxybenzoate + all-trans-Polyprenyl diphosphate <=> 4-Hydroxy-3-polyprenylbenzoate. all-trans-Polyprenyl diphosphate + 4-Hydroxybenzoate <=> 4-Hydroxy-3-polyprenylbenzoate + Diphosphate (R05000, EC 2.5.1.39). Catalysed by 4-hydroxybenzoate polyprenyltransferase: ACJ67_13400.
3. 4-Hydroxy-3-polyprenylbenzoate <=> 2-Polyprenylphenol. Reaction R04985. No gene is listed for this step.
4. 2-Polyprenylphenol <=> 2-Polyprenyl-6-hydroxyphenol. 2-Polyprenylphenol + NADPH + H+ + Oxygen <=> 2-Polyprenyl-6-hydroxyphenol + NADP+ + H2O (R08768, EC 1.14.13.240). Catalysed by 2-polyprenylphenol 6-hydroxylase: ACJ67_10060.
5. 2-Polyprenyl-6-hydroxyphenol <=> 2-Polyprenyl-6-methoxyphenol. 2-Polyprenyl-6-hydroxyphenol + S-Adenosyl-L-methionine <=> 2-Polyprenyl-6-methoxyphenol + S-Adenosyl-L-homocysteine (R08769, EC 2.1.1.222). Catalysed by 2-polyprenyl-6-hydroxyphenyl methylase / 3-demethylubiquinone-9 3-methyltransferase: ACJ67_07120.
6. 2-Polyprenyl-6-methoxyphenol <=> 2-Methoxy-6-all-trans-polyprenyl-1,4-benzoquinol. 2-Polyprenyl-6-methoxyphenol + Oxygen <=> 2-Methoxy-6-all-trans-polyprenyl-1,4-benzoquinol + H2O (R12658, EC 1.14.13.-). Catalysed by 2-octaprenyl-6-methoxyphenol hydroxylase: ACJ67_10065.
7. 2-Methoxy-6-all-trans-polyprenyl-1,4-benzoquinol <=> 5-Methoxy-2-methyl-3-(all-trans-polyprenyl)benzene-1,4-diol. S-Adenosyl-L-methionine + 2-Methoxy-6-all-trans-polyprenyl-1,4-benzoquinol <=> S-Adenosyl-L-homocysteine + 5-Methoxy-2-methyl-3-(all-trans-polyprenyl)benzene-1,4-diol (R09737, EC 2.1.1.201). Catalysed by demethylmenaquinone methyltransferase / 2-methoxy-6-polyprenyl-1,4-benzoquinol methylase: ACJ67_04350.
8. 5-Methoxy-2-methyl-3-(all-trans-polyprenyl)benzene-1,4-diol <=> 3-Demethylubiquinol. 5-Methoxy-2-methyl-3-(all-trans-polyprenyl)benzene-1,4-diol + Reduced acceptor + Oxygen <=> 3-Demethylubiquinol + Acceptor + H2O (R12067, EC 1.14.99.60). Catalysed by 3-demethoxyubiquinol 3-hydroxylase: ACJ67_12035.
9. 3-Demethylubiquinol <=> Ubiquinol. S-Adenosyl-L-methionine + 3-Demethylubiquinol <=> S-Adenosyl-L-homocysteine + Ubiquinol (R12657, EC 2.1.1.64). Catalysed by 2-polyprenyl-6-hydroxyphenyl methylase / 3-demethylubiquinone-9 3-methyltransferase: ACJ67_07120.

## C5 isoprenoid biosynthesis, non-mevalonate pathway (module M00096, partly present)
1. D-Glyceraldehyde 3-phosphate + Pyruvate <=> 1-Deoxy-D-xylulose 5-phosphate. Pyruvate + D-Glyceraldehyde 3-phosphate <=> 1-Deoxy-D-xylulose 5-phosphate + CO2 (R05636, EC 2.2.1.7). Catalysed by 1-deoxy-D-xylulose-5-phosphate synthase: ACJ67_03125.
2. 1-Deoxy-D-xylulose 5-phosphate <=> 2-C-Methyl-D-erythritol 4-phosphate. 2-C-Methyl-D-erythritol 4-phosphate + NADP+ <=> 1-Deoxy-D-xylulose 5-phosphate + NADPH + H+ (R05688, EC 1.1.1.267). Catalysed by 1-deoxy-D-xylulose-5-phosphate reductoisomerase: ACJ67_05860.
3. 2-C-Methyl-D-erythritol 4-phosphate <=> 4-(Cytidine 5'-diphospho)-2-C-methyl-D-erythritol. 2-C-Methyl-D-erythritol 4-phosphate + CTP <=> 4-(Cytidine 5'-diphospho)-2-C-methyl-D-erythritol + Diphosphate (R05633, EC 2.7.7.60). Catalysed by 2-C-methyl-D-erythritol 4-phosphate cytidylyltransferase: ACJ67_11010.
4. 4-(Cytidine 5'-diphospho)-2-C-methyl-D-erythritol <=> 2-Phospho-4-(cytidine 5'-diphospho)-2-C-methyl-D-erythritol. 4-(Cytidine 5'-diphospho)-2-C-methyl-D-erythritol + ATP <=> 2-Phospho-4-(cytidine 5'-diphospho)-2-C-methyl-D-erythritol + ADP (R05634, EC 2.7.1.148). Catalysed by 4-diphosphocytidyl-2-C-methyl-D-erythritol kinase: ipk (ACJ67_04280).
5. 2-Phospho-4-(cytidine 5'-diphospho)-2-C-methyl-D-erythritol <=> 2-C-Methyl-D-erythritol 2,4-cyclodiphosphate. 2-Phospho-4-(cytidine 5'-diphospho)-2-C-methyl-D-erythritol <=> 2-C-Methyl-D-erythritol 2,4-cyclodiphosphate + CMP (R05637, EC 4.6.1.12). Catalysed by 2-C-methyl-D-erythritol 2,4-cyclodiphosphate synthase: ACJ67_11005.
6. 2-C-Methyl-D-erythritol 2,4-cyclodiphosphate <=> 1-Hydroxy-2-methyl-2-butenyl 4-diphosphate. 2-C-Methyl-D-erythritol 2,4-cyclodiphosphate + 2 Reduced ferredoxin <=> 1-Hydroxy-2-methyl-2-butenyl 4-diphosphate + H2O + 2 Oxidized ferredoxin (R08689, EC 1.17.7.1). Catalysed by (E)-4-hydroxy-3-methylbut-2-enyl-diphosphate synthase: ispG (ACJ67_06790). Alternatively: 1-Hydroxy-2-methyl-2-butenyl 4-diphosphate + H2O + Oxidized flavodoxin <=> 2-C-Methyl-D-erythritol 2,4-cyclodiphosphate + Reduced flavodoxin (R10859, EC 1.17.7.3). Catalysed by (E)-4-hydroxy-3-methylbut-2-enyl-diphosphate synthase: ispG.
7. 1-Hydroxy-2-methyl-2-butenyl 4-diphosphate <=> Isopentenyl diphosphate. 1-Hydroxy-2-methyl-2-butenyl 4-diphosphate + 2 Reduced ferredoxin + 2 H+ <=> Isopentenyl diphosphate + 2 Oxidized ferredoxin + H2O (R05884, EC 1.17.7.4). Catalysed by 4-hydroxy-3-methylbut-2-en-1-yl diphosphate reductase: ispH (ACJ67_00660).
8. Isopentenyl diphosphate <=> Dimethylallyl diphosphate. Reaction R01123. No gene is listed for this step.

## Lysine biosynthesis, DAP aminotransferase pathway, aspartate => lysine (module M00527, partly present)
1. L-Aspartate <=> 4-Phospho-L-aspartate. Reaction R00480 (ACJ67_04955), as in step 1 of module M00018.
2. 4-Phospho-L-aspartate <=> L-Aspartate 4-semialdehyde. Reaction R02291 (ACJ67_08310), as in step 2 of module M00018.
3. L-Aspartate 4-semialdehyde <=> (2S,4S)-4-Hydroxy-2,3,4,5-tetrahydrodipicolinate. L-Aspartate 4-semialdehyde + Pyruvate <=> (2S,4S)-4-Hydroxy-2,3,4,5-tetrahydrodipicolinate + H2O (R10147, EC 4.3.3.7). Catalysed by 4-hydroxy-tetrahydrodipicolinate synthase: ACJ67_03280, ACJ67_13085.
4. (2S,4S)-4-Hydroxy-2,3,4,5-tetrahydrodipicolinate <=> 2,3,4,5-Tetrahydrodipicolinate. 2,3,4,5-Tetrahydrodipicolinate + NAD+ + H2O <=> (2S,4S)-4-Hydroxy-2,3,4,5-tetrahydrodipicolinate + NADH + H+ (R04198, EC 1.17.1.8). Catalysed by 4-hydroxy-tetrahydrodipicolinate reductase: ACJ67_09895. Alternatively: 2,3,4,5-Tetrahydrodipicolinate + NADP+ + H2O <=> (2S,4S)-4-Hydroxy-2,3,4,5-tetrahydrodipicolinate + NADPH + H+ (R04199, EC 1.17.1.8). Catalysed by 4-hydroxy-tetrahydrodipicolinate reductase: ACJ67_09895.
5. 2,3,4,5-Tetrahydrodipicolinate <=> LL-2,6-Diaminoheptanedioate. Reaction R07613. No gene is listed for this step.
6. LL-2,6-Diaminoheptanedioate <=> meso-2,6-Diaminoheptanedioate (R02735, EC 5.1.1.7). Catalysed by diaminopimelate epimerase: ACJ67_02285.
7. meso-2,6-Diaminoheptanedioate <=> L-Lysine. meso-2,6-Diaminoheptanedioate <=> L-Lysine + CO2 (R00451, EC 4.1.1.20). Catalysed by diaminopimelate decarboxylase: ACJ67_00670.

## Ornithine-ammonia cycle (module M00978, partly present)
1. Ammonia <=> L-Glutamine. ATP + L-Glutamate + Ammonia <=> ADP + Orthophosphate + L-Glutamine (R00253, EC 6.3.1.2). Catalysed by glutamine synthetase: ACJ67_13845.
2. L-Glutamine <=> Carbamoyl phosphate. 2 ATP + L-Glutamine + HCO3- + H2O <=> 2 ADP + Orthophosphate + L-Glutamate + Carbamoyl phosphate (R00575, EC 6.3.5.5). Catalysed by carbamoyl-phosphate synthase large subunit: carB (ACJ67_09880); carbamoyl-phosphate synthase small subunit: ACJ67_09885.
3. Carbamoyl phosphate <=> L-Citrulline. Carbamoyl phosphate + L-Ornithine <=> Orthophosphate + L-Citrulline (R01398, EC 2.1.3.3). Catalysed by ornithine carbamoyltransferase: ACJ67_08360.
4. L-Citrulline <=> N-(L-Arginino)succinate. ATP + L-Citrulline + L-Aspartate <=> AMP + Diphosphate + N-(L-Arginino)succinate (R01954, EC 6.3.4.5). Catalysed by argininosuccinate synthase: ACJ67_08355.
5. N-(L-Arginino)succinate <=> L-Arginine. N-(L-Arginino)succinate <=> Fumarate + L-Arginine (R01086, EC 4.3.2.1). Catalysed by argininosuccinate lyase: ACJ67_00390.
6. L-Arginine <=> CO2 + Ammonia. Reaction R13308. No gene is listed for this step.

## Pantothenate biosynthesis, valine/L-aspartate => pantothenate (module M00119, partly present)
1. L-Valine <=> 3-Methyl-2-oxobutanoic acid. Reaction R01214 (ACJ67_11835), as in step 5 of module M00019.
2. 3-Methyl-2-oxobutanoic acid <=> 2-Dehydropantoate. 5,10-Methylenetetrahydrofolate + 3-Methyl-2-oxobutanoic acid + H2O <=> Tetrahydrofolate + 2-Dehydropantoate (R01226, EC 2.1.2.11). Catalysed by 3-methyl-2-oxobutanoate hydroxymethyltransferase: panB (ACJ67_11800).
3. 2-Dehydropantoate <=> (R)-Pantoate. Reaction R02472. No gene is listed for this step.
4. New starting compound: L-Aspartate <=> beta-Alanine. L-Aspartate <=> beta-Alanine + CO2 (R00489, EC 4.1.1.11). Catalysed by aspartate 1-decarboxylase: ACJ67_04860.
5. (R)-Pantoate + beta-Alanine <=> Pantothenate. ATP + (R)-Pantoate + beta-Alanine <=> AMP + Diphosphate + Pantothenate (R02473, EC 6.3.2.1). Catalysed by pantoate--beta-alanine ligase: ACJ67_04855.

## Trehalose biosynthesis, D-glucose-1P => trehalose (module M00565, partly present)
1. D-Glucose 1-phosphate <=> ADP-glucose. ATP + D-Glucose 1-phosphate <=> Diphosphate + ADP-glucose (R00948, EC 2.7.7.27). Catalysed by glucose-1-phosphate adenylyltransferase: glgC (ACJ67_07175).
2. ADP-glucose <=> Amylose. ADP-glucose + Amylose <=> ADP + Amylose (R02421, EC 2.4.1.21). Catalysed by starch synthase: ACJ67_06725.
3. Amylose <=> Starch (R02110, EC 2.4.1.18). Catalysed by 1,4-alpha-glucan branching enzyme: ACJ67_07170, ACJ67_11550.
4. Starch <=> Maltodextrin. Reaction R11261. No gene is listed for this step.
5. Maltodextrin <=> 1-alpha-D-[(1->4)-alpha-D-Glucosyl](n-1)-alpha-D-glucopyranoside. Reaction R01824. No gene is listed for this step.
6. 1-alpha-D-[(1->4)-alpha-D-Glucosyl](n-1)-alpha-D-glucopyranoside <=> alpha,alpha-Trehalose. 1-alpha-D-[(1->4)-alpha-D-Glucosyl](n-1)-alpha-D-glucopyranoside + H2O <=> alpha,alpha-Trehalose + Maltodextrin (R11256, EC 3.2.1.141). Catalysed by maltooligosyltrehalose trehalohydrolase: ACJ67_04380.

## C10-C20 isoprenoid biosynthesis, bacteria (module M00364, partly present)
1. Dimethylallyl diphosphate + Isopentenyl diphosphate <=> Geranyl diphosphate. Dimethylallyl diphosphate + Isopentenyl diphosphate <=> Diphosphate + Geranyl diphosphate (R01658, EC 2.5.1.1). Catalysed by farnesyl diphosphate synthase: ACJ67_03130.
2. Geranyl diphosphate + Isopentenyl diphosphate <=> trans,trans-Farnesyl diphosphate. Geranyl diphosphate + Isopentenyl diphosphate <=> Diphosphate + trans,trans-Farnesyl diphosphate (R02003, EC 2.5.1.10). Catalysed by farnesyl diphosphate synthase: ACJ67_03130.
3. trans,trans-Farnesyl diphosphate + Isopentenyl diphosphate <=> Geranylgeranyl diphosphate. Reaction R02061. No gene is listed for this step.

## Further reactions
* Geranylgeranyl diphosphate <=> Prephytoene diphosphate. 2 Geranylgeranyl diphosphate <=> Diphosphate + Prephytoene diphosphate (R02065, EC 2.5.1.32). Catalysed by 15-cis-phytoene synthase: ACJ67_06065.
* Prephytoene diphosphate <=> 15-cis-Phytoene. Prephytoene diphosphate <=> Diphosphate + 15-cis-Phytoene (R04218, EC 2.5.1.32). Catalysed by 15-cis-phytoene synthase: ACJ67_06065.
* 2-Phosphoglycolate <=> Glycolate. 2-Phosphoglycolate + H2O <=> Glycolate + Orthophosphate (R01334, EC 3.1.3.18). Catalysed by phosphoglycolate phosphatase: ACJ67_06740, ACJ67_07025, ACJ67_14200.
* Hydrogen peroxide <=> Oxygen. 2 Hydrogen peroxide <=> Oxygen + 2 H2O (R00009, EC 1.11.1.6). Catalysed by catalase: ACJ67_00500, ACJ67_01460.
* Glycine <=> L-Serine. 5,10-Methylenetetrahydrofolate + Glycine + H2O <=> Tetrahydrofolate + L-Serine (R00945, EC 2.1.2.1). Catalysed by glycine hydroxymethyltransferase: glyA (ACJ67_10645).
* Glycine <=> Ammonia. Glycine + Tetrahydrofolate + NAD+ <=> 5,10-Methylenetetrahydrofolate + Ammonia + CO2 + NADH + H+ (R01221, EC 1.4.1.27). Catalysed by dihydrolipoyl dehydrogenase: ACJ67_09785; glycine cleavage system H protein: ACJ67_13145.
* Demethylmenaquinol <=> Menaquinol. Demethylmenaquinol + S-Adenosyl-L-methionine <=> Menaquinol + S-Adenosyl-L-homocysteine (R09736, EC 2.1.1.163). Catalysed by demethylmenaquinone methyltransferase / 2-methoxy-6-polyprenyl-1,4-benzoquinol methylase: ACJ67_04350.
* D-Mannose 6-phosphate <=> D-Mannose 1-phosphate (R01818, EC 5.4.2.8). Catalysed by phosphomannomutase / phosphoglucomutase: ACJ67_10660.
* Anthraniloyl-CoA <=> 2-Methylquinolin-4-ol. Anthraniloyl-CoA + 2 Malonyl-CoA <=> 2-Methylquinolin-4-ol + 3 CO2 + 3 CoA (R12049, EC 2.3.1.-). Catalysed by acyl carrier protein: ACJ67_07310.
* Indoleglycerol phosphate <=> Indole. Indoleglycerol phosphate <=> Indole + D-Glyceraldehyde 3-phosphate (R02340, EC 4.2.1.20). Catalysed by tryptophan synthase alpha chain: ACJ67_08285; tryptophan synthase beta chain: ACJ67_08290.
* L-Methionine <=> S-Adenosyl-L-methionine. Orthophosphate + Diphosphate + S-Adenosyl-L-methionine <=> ATP + L-Methionine + H2O (R00177, EC 2.5.1.6). Catalysed by S-adenosylmethionine synthetase: ACJ67_02290.
* Phosphoenolpyruvate <=> 3-Phosphonopyruvate (R00661, EC 5.4.2.9). Catalysed by phosphoenolpyruvate phosphomutase / 2-hydroxyethylphosphonate cytidylyltransferase: ACJ67_08960.
* 3-Phosphonopyruvate <=> Phosphonoacetaldehyde. 3-Phosphonopyruvate <=> Phosphonoacetaldehyde + CO2 (R04053, EC 4.1.1.82). Catalysed by phosphonopyruvate decarboxylase: ACJ67_08965.
* 2-Hydroxyethylphosphonate <=> Cytidine 5'-{[hydroxy(2-hydroxyethyl)phosphonoyl]phosphate}. 2-Hydroxyethylphosphonate + CTP <=> Cytidine 5'-{[hydroxy(2-hydroxyethyl)phosphonoyl]phosphate} + Diphosphate (R12498, EC 2.7.7.104). Catalysed by phosphoenolpyruvate phosphomutase / 2-hydroxyethylphosphonate cytidylyltransferase: ACJ67_08960.
* Acetyl-CoA + Oxaloacetate <=> Citrate. Citrate + CoA <=> Acetyl-CoA + H2O + Oxaloacetate (R00351, EC 2.3.3.1, 2.3.3.5). Catalysed by citrate synthase: gltA (ACJ67_13330); 2-methylcitrate synthase: ACJ67_09165.
* Citrate <=> cis-Aconitate. Citrate <=> cis-Aconitate + H2O (R01325, EC 4.2.1.3). Catalysed by aconitate hydratase 2 / 2-methylisocitrate dehydratase: ACJ67_09080.
* cis-Aconitate <=> Isocitrate. Isocitrate <=> cis-Aconitate + H2O (R01900, EC 4.2.1.3). Catalysed by aconitate hydratase 2 / 2-methylisocitrate dehydratase: ACJ67_09080.
* L-Serine <=> O-Acetyl-L-serine. L-Serine + Acetyl-CoA <=> O-Acetyl-L-serine + CoA (R00586, EC 2.3.1.30). Catalysed by serine O-acetyltransferase: ACJ67_09315, ACJ67_09460.
* Chorismate <=> Prephenate (R01715, EC 5.4.99.5). Catalysed by chorismate mutase / prephenate dehydratase: ACJ67_08240.
